Pyruvate metabolism in Lacticaseibacillus rhamnosus
Subsystem of Lactobacillus rhamnosus strain 906_LRHA (Tjmoutinho/Lactobacillus), a genome-scale metabolic model of Lacticaseibacillus rhamnosus. It holds 10 reactions and 19 genes.
The model file names no subsystems; reactions are grouped by the subsystem or pathway that their identifiers have in BiGG, VMH, KEGG or MetaCyc, so a group may be only a fragment of its pathway.

1. (R)-Lactate:ferricytochrome-c 2-oxidoreductase, EC 1.1.2.4
   2 Cytochrome c3+ + D-Lactate ⇌ Pyruvate + 2 H+ + 2 Cytochrome c2+  (cytosol)
   Genes: 47715__SBML_DOTrSBML_DOT__peg_._1774 or 47715__SBML_DOTrSBML_DOT__peg_._658

2. Pyruvate:oxygen 2-oxidoreductase (phosphorylating), EC 1.2.3.3
   O2 + Phosphate + Pyruvate + H+ → CO2 + H2O2 + Acetylphosphate  (cytosol)
   Genes: 47715__SBML_DOTrSBML_DOT__peg_._226 or 47715__SBML_DOTrSBML_DOT__peg_._317

3. (R)-Lactate:NAD+ oxidoreductase, EC 1.1.1.28
   NAD + D-Lactate ⇌ NADH + Pyruvate + H+  (cytosol)
   Genes: (47715__SBML_DOTrSBML_DOT__peg_._1774 or 47715__SBML_DOTrSBML_DOT__peg_._658) or (47715__SBML_DOTrSBML_DOT__peg_._1774 or 47715__SBML_DOTrSBML_DOT__peg_._658)

4. (S)-Lactate:ferricytochrome-c 2-oxidoreductase, EC 1.1.2.3
   2 Cytochrome c3+ + L-Lactate ⇌ Pyruvate + 2 H+ + 2 Cytochrome c2+  (cytosol)
   Genes: 47715__SBML_DOTrSBML_DOT__peg_._1107 or 47715__SBML_DOTrSBML_DOT__peg_._1958 or 47715__SBML_DOTrSBML_DOT__peg_._2262 or 47715__SBML_DOTrSBML_DOT__peg_._2590

5. ATP:pyruvate,phosphate phosphotransferase, EC 2.7.9.1
   ATP + Phosphate + Pyruvate ⇌ PPi + AMP + Phosphoenolpyruvate + 2 H+  (cytosol)
   Genes: 47715__SBML_DOTrSBML_DOT__peg_._1395

6. Acetyl-CoA:formate C-acetyltransferase, EC 2.3.1.54
   Acetyl-CoA + Formate ⇌ CoA + Pyruvate  (cytosol)
   Genes: 47715__SBML_DOTrSBML_DOT__peg_._1211 or 47715__SBML_DOTrSBML_DOT__peg_._1210

7. oxaloacetate carboxy-lyase (pyruvate-forming), EC 1.1.1.38, 1.1.1.40, 4.1.1.112
   Oxaloacetate + H+ → CO2 + Pyruvate  (cytosol)
   Genes: 47715__SBML_DOTrSBML_DOT__peg_._90 or 47715__SBML_DOTrSBML_DOT__peg_._98 or 47715__SBML_DOTrSBML_DOT__peg_._97 or 47715__SBML_DOTrSBML_DOT__peg_._2080

8. (S)-malate:NAD+ oxidoreductase (decarboxylating), EC 1.1.1.38, 1.1.1.39
   NAD + L-Malate → NADH + CO2 + Pyruvate  (cytosol)
   Genes: 47715__SBML_DOTrSBML_DOT__peg_._416

9. (S)-Malate:NADP+ oxidoreductase(oxaloacetate-decarboxylating), EC 1.1.1.40
   NADP + L-Malate → NADPH + CO2 + Pyruvate  (cytosol)
   Genes: 47715__SBML_DOTrSBML_DOT__peg_._1657

10. (S)-lactate acetaldehyde-lyase (formate-forming), EC 4.1.2.36
   L-Lactate ⇌ Formate + Acetaldehyde  (cytosol)
   Genes: 47715__SBML_DOTrSBML_DOT__peg_._1562 or 47715__SBML_DOTrSBML_DOT__peg_._2892

Genes: 47715__SBML_DOTrSBML_DOT__peg_._226, 47715__SBML_DOTrSBML_DOT__peg_._317, 47715__SBML_DOTrSBML_DOT__peg_._1774, 47715__SBML_DOTrSBML_DOT__peg_._658, 47715__SBML_DOTrSBML_DOT__peg_._90, 47715__SBML_DOTrSBML_DOT__peg_._98, 47715__SBML_DOTrSBML_DOT__peg_._97, 47715__SBML_DOTrSBML_DOT__peg_._2080, 47715__SBML_DOTrSBML_DOT__peg_._1107, 47715__SBML_DOTrSBML_DOT__peg_._1958, 47715__SBML_DOTrSBML_DOT__peg_._2262, 47715__SBML_DOTrSBML_DOT__peg_._2590, 47715__SBML_DOTrSBML_DOT__peg_._1395, 47715__SBML_DOTrSBML_DOT__peg_._416, 47715__SBML_DOTrSBML_DOT__peg_._1657, 47715__SBML_DOTrSBML_DOT__peg_._1562, 47715__SBML_DOTrSBML_DOT__peg_._2892, 47715__SBML_DOTrSBML_DOT__peg_._1211, 47715__SBML_DOTrSBML_DOT__peg_._1210